# Biosynthesis of amino acids - Lawsonia intracellularis N343
KEGG pathway lir01230
Organism: Lawsonia intracellularis N343 (Prokaryotes > Bacteria > Thermodesulfobacteriota > Lawsonia)
Derived from the reference map by orthology, which does not show that the pathway is active here.
Class: Pathway map

Lysine biosynthesis, DAP aminotransferase pathway, aspartate => lysine (module M00527, complete in this genome)
(1) L-Aspartate => 4-Phospho-L-aspartate. ATP + L-Aspartate <=> ADP + 4-Phospho-L-aspartate (R00480, EC 2.7.2.4). Catalysed by aspartate kinase: lysC (LAW_01039).
(2) 4-Phospho-L-aspartate => L-Aspartate 4-semialdehyde. L-Aspartate 4-semialdehyde + Orthophosphate + NADP+ <=> 4-Phospho-L-aspartate + NADPH + H+ (R02291, EC 1.2.1.11). Catalysed by aspartate-semialdehyde dehydrogenase: asd (LAW_00984).
(3) L-Aspartate 4-semialdehyde => (2S,4S)-4-Hydroxy-2,3,4,5-tetrahydrodipicolinate. L-Aspartate 4-semialdehyde + Pyruvate <=> (2S,4S)-4-Hydroxy-2,3,4,5-tetrahydrodipicolinate + H2O (R10147, EC 4.3.3.7). Catalysed by 4-hydroxy-tetrahydrodipicolinate synthase: dapA_2 (LAW_00925).
(4) (2S,4S)-4-Hydroxy-2,3,4,5-tetrahydrodipicolinate => 2,3,4,5-Tetrahydrodipicolinate. 2,3,4,5-Tetrahydrodipicolinate + NAD+ + H2O <=> (2S,4S)-4-Hydroxy-2,3,4,5-tetrahydrodipicolinate + NADH + H+ (R04198, EC 1.17.1.8). Catalysed by 4-hydroxy-tetrahydrodipicolinate reductase: dapB (LAW_00251). Alternatively: 2,3,4,5-Tetrahydrodipicolinate + NADP+ + H2O <=> (2S,4S)-4-Hydroxy-2,3,4,5-tetrahydrodipicolinate + NADPH + H+ (R04199, EC 1.17.1.8). Catalysed by 4-hydroxy-tetrahydrodipicolinate reductase: dapB.
(5) 2,3,4,5-Tetrahydrodipicolinate => LL-2,6-Diaminoheptanedioate. LL-2,6-Diaminoheptanedioate + 2-Oxoglutarate <=> 2,3,4,5-Tetrahydrodipicolinate + L-Glutamate + H2O (R07613, EC 2.6.1.83). Catalysed by LL-diaminopimelate aminotransferase: aspC (LAW_00450).
(6) LL-2,6-Diaminoheptanedioate <=> meso-2,6-Diaminoheptanedioate (R02735, EC 5.1.1.7). Catalysed by diaminopimelate epimerase: dapF (LAW_00924).
(7) meso-2,6-Diaminoheptanedioate => L-Lysine. meso-2,6-Diaminoheptanedioate <=> L-Lysine + CO2 (R00451, EC 4.1.1.20). Catalysed by diaminopimelate decarboxylase: lysA (LAW_00571).

Glycolysis, core module involving three-carbon compounds (module M00002, complete in this genome)
(1) Glycerone phosphate <=> D-Glyceraldehyde 3-phosphate. D-Glyceraldehyde 3-phosphate <=> Glycerone phosphate (R01015, EC 5.3.1.1). Catalysed by triosephosphate isomerase (TIM): tpiA (LAW_01174).
(2) D-Glyceraldehyde 3-phosphate <=> 3-Phospho-D-glyceroyl phosphate. D-Glyceraldehyde 3-phosphate + Orthophosphate + NAD+ <=> 3-Phospho-D-glyceroyl phosphate + NADH + H+ (R01061, EC 1.2.1.12). Catalysed by glyceraldehyde 3-phosphate dehydrogenase (phosphorylating): gapA (LAW_00790), LAW_01161.
(3) 3-Phospho-D-glyceroyl phosphate <=> 3-Phospho-D-glycerate. ATP + 3-Phospho-D-glycerate <=> ADP + 3-Phospho-D-glyceroyl phosphate (R01512, EC 2.7.2.3). Catalysed by phosphoglycerate kinase: pgk (LAW_00478).
(4) 3-Phospho-D-glycerate <=> 2-Phospho-D-glycerate. 2-Phospho-D-glycerate <=> 3-Phospho-D-glycerate (R01518, EC 5.4.2.12). Catalysed by 2,3-bisphosphoglycerate-independent phosphoglycerate mutase: gmpA (LAW_01052).
(5) 2-Phospho-D-glycerate <=> Phosphoenolpyruvate. 2-Phospho-D-glycerate <=> Phosphoenolpyruvate + H2O (R00658, EC 4.2.1.11). Catalysed by enolase 1/2/3: eno (LAW_00090).
(6) Phosphoenolpyruvate => Pyruvate. ATP + Pyruvate <=> ADP + Phosphoenolpyruvate (R00200, EC 2.7.1.40). Catalysed by pyruvate kinase: pyk (LAW_01136).

Ornithine biosynthesis, glutamate => ornithine (module M00028, complete in this genome)
(1) L-Glutamate => N-Acetyl-L-glutamate. Acetyl-CoA + L-Glutamate <=> CoA + N-Acetyl-L-glutamate (R00259, EC 2.3.1.1). Catalysed by glutamate N-acetyltransferase / amino-acid N-acetyltransferase: argJ (LAW_00740).
(2) N-Acetyl-L-glutamate => N-Acetyl-L-glutamate 5-phosphate. ATP + N-Acetyl-L-glutamate <=> ADP + N-Acetyl-L-glutamate 5-phosphate (R02649, EC 2.7.2.8). Catalysed by acetylglutamate kinase: argB (LAW_00345).
(3) N-Acetyl-L-glutamate 5-phosphate => N-Acetyl-L-glutamate 5-semialdehyde. N-Acetyl-L-glutamate 5-semialdehyde + Orthophosphate + NADP+ <=> N-Acetyl-L-glutamate 5-phosphate + NADPH + H+ (R03443, EC 1.2.1.38). Catalysed by N-acetyl-gamma-glutamyl-phosphate reductase: LAW_00098.
(4) N-Acetyl-L-glutamate 5-semialdehyde => N-Acetylornithine. N-Acetylornithine + 2-Oxoglutarate <=> N-Acetyl-L-glutamate 5-semialdehyde + L-Glutamate (R02283, EC 2.6.1.11). Catalysed by acetylornithine/N-succinyldiaminopimelate aminotransferase: LAW_00086.
(5) N-Acetylornithine => L-Ornithine. N-Acetylornithine + L-Glutamate <=> L-Ornithine + N-Acetyl-L-glutamate (R02282, EC 2.3.1.35). Catalysed by glutamate N-acetyltransferase / amino-acid N-acetyltransferase: argJ.

Pentose phosphate pathway, non-oxidative phase, fructose-6P => ribose-5P (module M00007, complete in this genome)
(1) D-Fructose 6-phosphate + D-Glyceraldehyde 3-phosphate <=> D-Erythrose 4-phosphate + D-Xylulose 5-phosphate (R01067, EC 2.2.1.1). Catalysed by transketolase: tkt (LAW_00224).
(2) D-Erythrose 4-phosphate + D-Fructose 6-phosphate <=> Sedoheptulose 7-phosphate + D-Glyceraldehyde 3-phosphate. Sedoheptulose 7-phosphate + D-Glyceraldehyde 3-phosphate <=> D-Erythrose 4-phosphate + D-Fructose 6-phosphate (R08575, EC 2.2.1.2). Catalysed by transaldolase: LAW_30017.
(3) Sedoheptulose 7-phosphate + D-Glyceraldehyde 3-phosphate <=> D-Ribose 5-phosphate + D-Xylulose 5-phosphate (R01641, EC 2.2.1.1). Catalysed by transketolase: tkt.
(4) D-Xylulose 5-phosphate <=> D-Ribulose 5-phosphate. D-Ribulose 5-phosphate <=> D-Xylulose 5-phosphate (R01529, EC 5.1.3.1). Catalysed by ribulose-phosphate 3-epimerase: rpe (LAW_00223).
(5) D-Ribulose 5-phosphate <=> D-Ribose 5-phosphate. D-Ribose 5-phosphate <=> D-Ribulose 5-phosphate (R01056, EC 5.3.1.6). Catalysed by ribose 5-phosphate isomerase B: rpiB (LAW_00628).

Arginine biosynthesis, ornithine => arginine (module M00844, complete in this genome)
(1) Carbamoyl phosphate + L-Ornithine => L-Citrulline. Carbamoyl phosphate + L-Ornithine <=> Orthophosphate + L-Citrulline (R01398, EC 2.1.3.3). Catalysed by ornithine carbamoyltransferase: argF (LAW_01155).
(2) L-Citrulline + L-Aspartate => N-(L-Arginino)succinate. ATP + L-Citrulline + L-Aspartate <=> AMP + Diphosphate + N-(L-Arginino)succinate (R01954, EC 6.3.4.5). Catalysed by argininosuccinate synthase: argG (LAW_00679).
(3) N-(L-Arginino)succinate => L-Arginine + Fumarate. N-(L-Arginino)succinate <=> Fumarate + L-Arginine (R01086, EC 4.3.2.1). Catalysed by argininosuccinate lyase: argH (LAW_00680).

Tryptophan biosynthesis, chorismate => tryptophan (module M00023, partly present)
(1) Chorismate => Anthranilate. Reaction R00985 or R00986. No gene is listed for this step.
(2) Anthranilate => N-(5-Phospho-D-ribosyl)anthranilate. N-(5-Phospho-D-ribosyl)anthranilate + Diphosphate <=> Anthranilate + 5-Phospho-alpha-D-ribose 1-diphosphate (R01073, EC 2.4.2.18). Catalysed by anthranilate phosphoribosyltransferase: trpD (LAW_00430).
(3) N-(5-Phospho-D-ribosyl)anthranilate <=> 1-(2-Carboxyphenylamino)-1-deoxy-D-ribulose 5-phosphate (R03509, EC 5.3.1.24). Catalysed by phosphoribosylanthranilate isomerase: trpF (LAW_00428).
(4) 1-(2-Carboxyphenylamino)-1-deoxy-D-ribulose 5-phosphate => Indoleglycerol phosphate. 1-(2-Carboxyphenylamino)-1-deoxy-D-ribulose 5-phosphate <=> Indoleglycerol phosphate + CO2 + H2O (R03508, EC 4.1.1.48). Catalysed by indole-3-glycerol phosphate synthase: trpC (LAW_00429).
(5) Indoleglycerol phosphate => L-Tryptophan. L-Serine + Indoleglycerol phosphate <=> L-Tryptophan + D-Glyceraldehyde 3-phosphate + H2O (R02722, EC 4.2.1.20). Catalysed by tryptophan synthase alpha chain: trpA (LAW_00426); tryptophan synthase beta chain: trpB (LAW_00427).

Formaldehyde assimilation, ribulose monophosphate pathway (module M00345, partly present)
(1) D-Ribulose 5-phosphate + Formaldehyde <=> D-arabino-Hex-3-ulose 6-phosphate. Reaction R05338. No gene is listed for this step.
(2) D-arabino-Hex-3-ulose 6-phosphate <=> D-Fructose 6-phosphate. Reaction R05339. No gene is listed for this step.
(3) D-Fructose 6-phosphate <=> D-Fructose 1,6-bisphosphate. ATP + D-Fructose 6-phosphate <=> ADP + D-Fructose 1,6-bisphosphate (R00756, EC 2.7.1.11). Catalysed by 6-phosphofructokinase 1: LAW_00051.
(4) D-Fructose 1,6-bisphosphate <=> D-Glyceraldehyde 3-phosphate. D-Fructose 1,6-bisphosphate <=> Glycerone phosphate + D-Glyceraldehyde 3-phosphate (R01068, EC 4.1.2.13). Catalysed by fructose-bisphosphate aldolase, class II: fba (LAW_00789).

Further reactions
* Pyruvate => (S)-2-Acetolactate. (S)-2-Acetolactate + CO2 <=> 2 Pyruvate (R00226, EC 2.2.1.6). Catalysed by acetolactate synthase I/II/III large subunit: LAW_00105.
* 3-Methyl-2-oxobutanoic acid <=> L-Valine. L-Valine + 2-Oxoglutarate <=> 3-Methyl-2-oxobutanoic acid + L-Glutamate (R01214, EC 2.6.1.42). Catalysed by branched-chain amino acid aminotransferase: ilvE (LAW_00945), LAW_00983.
* 2-Oxobutanoate => (S)-2-Aceto-2-hydroxybutanoate. Pyruvate + 2-Oxobutanoate <=> (S)-2-Aceto-2-hydroxybutanoate + CO2 (R08648, EC 2.2.1.6). Catalysed by acetolactate synthase I/II/III large subunit: LAW_00105.
* (S)-3-Methyl-2-oxopentanoic acid <=> L-Isoleucine. L-Isoleucine + 2-Oxoglutarate <=> (S)-3-Methyl-2-oxopentanoic acid + L-Glutamate (R02199, EC 2.6.1.42). Catalysed by branched-chain amino acid aminotransferase: ilvE, LAW_00983.
* N-Succinyl-2-L-amino-6-oxoheptanedioate => N-Succinyl-LL-2,6-diaminoheptanedioate. N-Succinyl-LL-2,6-diaminoheptanedioate + 2-Oxoglutarate <=> N-Succinyl-2-L-amino-6-oxoheptanedioate + L-Glutamate (R04475, EC 2.6.1.17). Catalysed by acetylornithine/N-succinyldiaminopimelate aminotransferase: LAW_00086.
* Shikimate => Shikimate 3-phosphate. ATP + Shikimate <=> ADP + Shikimate 3-phosphate (R02412, EC 2.7.1.71). Catalysed by shikimate kinase: aroK (LAW_00682).
* L-Methionine => S-Adenosyl-L-methionine. Orthophosphate + Diphosphate + S-Adenosyl-L-methionine <=> ATP + L-Methionine + H2O (R00177, EC 2.5.1.6). Catalysed by S-adenosylmethionine synthetase: metK (LAW_00752).
* (S)-1-Pyrroline-5-carboxylate => L-Proline. L-Proline + NADP+ <=> (S)-1-Pyrroline-5-carboxylate + NADPH + H+ (R01251, EC 1.5.1.2). Catalysed by pyrroline-5-carboxylate reductase: proC (LAW_01162).
* 3-Phospho-D-glycerate <=> 3-Phosphonooxypyruvate. 3-Phospho-D-glycerate + NAD+ <=> 3-Phosphonooxypyruvate + NADH + H+ (R01513, EC 1.1.1.95). Catalysed by D-3-phosphoglycerate dehydrogenase / 2-oxoglutarate reductase: serA (LAW_00695).
* D-Ribose 5-phosphate => 5-Phospho-alpha-D-ribose 1-diphosphate. ATP + D-Ribose 5-phosphate <=> AMP + 5-Phospho-alpha-D-ribose 1-diphosphate (R01049, EC 2.7.6.1). Catalysed by ribose-phosphate pyrophosphokinase: prsA (LAW_00762).
* L-Histidinol phosphate => L-Histidinol. L-Histidinol phosphate + H2O <=> L-Histidinol + Orthophosphate (R03013, EC 3.1.3.15). Catalysed by histidinol-phosphatase (PHP family): hisB (LAW_00751).
* L-Aspartate => L-Asparagine. ATP + L-Aspartate + L-Glutamine + H2O <=> AMP + Diphosphate + L-Asparagine + L-Glutamate (R00578, EC 6.3.5.4). Catalysed by asparagine synthase (glutamine-hydrolysing): asnB (LAW_20008).
* L-Glutamine => L-Glutamate. 2 L-Glutamate + NADP+ <=> L-Glutamine + 2-Oxoglutarate + NADPH + H+ (R00114, EC 1.4.1.13). Catalysed by glutamate synthase (NADPH) small chain: LAW_00336.
* Glycine <=> L-Serine. 5,10-Methylenetetrahydrofolate + Glycine + H2O <=> Tetrahydrofolate + L-Serine (R00945, EC 2.1.2.1). Catalysed by glycine hydroxymethyltransferase: glyA (LAW_00159).
* (S)-1-Pyrroline-5-carboxylate => L-Proline. L-Proline + NAD+ <=> (S)-1-Pyrroline-5-carboxylate + NADH + H+ (R01248, EC 1.5.1.2). Catalysed by pyrroline-5-carboxylate reductase: proC.
* L-Leucine <=> 4-Methyl-2-oxopentanoate. L-Leucine + 2-Oxoglutarate <=> 4-Methyl-2-oxopentanoate + L-Glutamate (R01090, EC 2.6.1.42). Catalysed by branched-chain amino acid aminotransferase: ilvE, LAW_00983.

Modules complete in this genome
* Lysine biosynthesis, DAP aminotransferase pathway, aspartate => lysine (M00527)
* Ornithine biosynthesis, glutamate => ornithine (M00028)
* Glycolysis, core module involving three-carbon compounds (M00002)
* PRPP biosynthesis, ribose-5P => PRPP (M00005)
* Pentose phosphate pathway, non-oxidative phase, fructose-6P => ribose-5P (M00007)
* Arginine biosynthesis, ornithine => arginine (M00844)
